Thiamine metabolism in an organism or community that the file does not name
Subsystem of SRR9219842.asm1 (Gibbons-Lab/2021_microbiome_course_data), a genome-scale metabolic model of an organism or community that the file does not name. It holds 3 reactions and 2 genes.
The model file names no subsystems; reactions are grouped by the subsystem or pathway that their identifiers have in BiGG, VMH, KEGG or MetaCyc, so a group may be only a fragment of its pathway.

reaction | equation | compartment | EC | gene rule | PMID
4 amino 5 hydroxymethyl 2 methylpyrimidine synthetase | 5-amino-1-(5-phospho-D-ribosyl)imidazole + 2 H+ => 4-Amino-5-hydroxymethyl-2-methylpyrimidine + Glycolaldehyde + Phosphate | cytosol | - | k141_657_13 | -
Thiazole synthesis from xylulose | L-Cysteine + 1-deoxy-D-xylulose + Oxidized ferredoxin + L-Tyrosine => 4-Hydroxy-benzyl alcohol + 4-Methyl-5-(2-hydroxyethyl)-thiazole + CO2 + Reduced ferredoxin + H2O + 2 H+ + Ammonium + Pyruvate | cytosol | - | k141_657_17 | -
Thiaminase | H2O + Thiamin => 4-Amino-5-hydroxymethyl-2-methylpyrimidine + 4-Methyl-5-(2-hydroxyethyl)-thiazole + H+ | cytosol | 3.5.99.2 | - | -